One subsystem of 1262803.0 (lanl/friendlyNets), a genome-scale metabolic model of Clostridium sp. CAG:413: 7 reactions and 10 genes.
The model file names no subsystems; reactions are grouped by the subsystem or pathway that their identifiers have in BiGG, VMH, KEGG or MetaCyc, so a group may be only a fragment of its pathway.

1. maltose glucohydrolase, EC 3.2.1.20
   Maltose + H2O -> 2 D-Glucose  (cytosol)
   Genes: CDC12519.1

2. Amylomaltase (maltotetraose), EC 2.4.1.25, 2.4.1.8, 3.2.1.20
   Maltose + Maltotetraose <-> D-Glucose + Maltopentaose  (cytosol)
   Genes: CDC12115.1 or CDC13220.1

3. Maltose:phosphate 1-beta-D-glucosyltransferase, EC 2.4.1.8
   Phosphate + Maltose <-> beta-D-Glucose 1-phosphate + D-Glucose  (cytosol)
   Genes: CDC09828.1

4. Amylomaltase (maltopentaose), EC 2.4.1.25, 2.4.1.8, 3.2.1.20
   Maltose + Maltopentaose <-> Maltohexaose + D-Glucose  (cytosol)
   Genes: CDC12115.1 or CDC13220.1

5. Amylomaltase (maltotriose), EC 2.4.1.25, 2.4.1.8, 3.2.1.20
   Amylotriose + Maltose <-> D-Glucose + Maltotetraose  (cytosol)
   Genes: CDC12115.1 or CDC13220.1

6. ATP:alpha-D-glucose-1-phosphate adenylyltransferase, EC 2.7.7.27
   ATP + Glucose-1-phosphate -> ADPglucose + PPi  (cytosol)
   Genes: CDC11768.1 and CDC11769.1

7. cellobiose glucohydrolase, EC 3.2.1.21, 3.2.1.74
   CELB + H2O -> 2 D-Glucose  (cytosol)
   Genes: CDC09657.1 or CDC12160.1 or CDC12914.1 or CDC10027.1

Genes: CDC12519.1, CDC12115.1, CDC13220.1, CDC11768.1, CDC11769.1, CDC09828.1, CDC09657.1, CDC12160.1, CDC12914.1, CDC10027.1

Subsystem: Starch and sucrose metabolism